Propanoate metabolism in Haemophilus parainfluenzae (metagenomic species pangenome msp_0881)
Subsystem of Gut microbiome atlas model msp_0881, a genome-scale metabolic model of Haemophilus parainfluenzae (metagenomic species pangenome msp_0881). It holds 10 reactions.
The model file names no subsystems; reactions are grouped by the subsystem or pathway that their identifiers have in BiGG, VMH, KEGG or MetaCyc, so a group may be only a fragment of its pathway.

reaction | equation | compartment | EC | gene rule | PMID
rxn00675: Propinol adenylate:CoA ligase (AMP-forming) | CoA + Propionyladenylate => AMP + Propionyl-CoA | cytosol | 6.2.1.1, 6.2.1.17 | - | -
rxn00670: acetyl-CoA:phosphate acetyltransferase | Phosphate + H+ + Propionyl-CoA <=> CoA + Propionyl phosphate | cytosol | 2.3.1.8 | - | -
rxn00985: ATP:acetate phosphotransferase | ADP + Propionyl phosphate => ATP + H+ + Propionate | cytosol | 2.7.2.1, 2.7.2.15 | - | -
rxn06691: Propanoyl-CoA:(acceptor) 2,3-oxidoreductase | Propionyl-CoA + Electron-transferring flavoprotein <=> Acrylyl-CoA + Reduced electron-transferring flavoprotein | cytosol | 1.3.99.3 | - | -
rxn14178: 2-oxobutanoate:ferredoxin 2-oxidoreductase (CoA-propanoylating) | CoA + 2-Oxobutyrate + 2 Oxidizedferredoxin <=> CO2 + 2 H+ + Propionyl-CoA + 2 Reducedferredoxin | cytosol | 1.2.7.1, 1.2.7.2 | - | -
rxn00748: Glycerone-phosphate phospho-lyase | Glycerone-phosphate => Phosphate + H+ + 2-Oxopropanal | cytosol | 4.2.3.3 | - | -
rxn01832: aldose reductase (methylglyoxal) | NADPH + H+ + 2-Oxopropanal => NADP + Acetol | cytosol | 1.1.1.- | - | -
rxn00986: Propanoate:CoA ligase (AMP-forming) | PPi + Propionyladenylate => ATP + H+ + Propionate | cytosol | 6.2.1.1, 6.2.1.17 | - | -
rxn01710: Propane-1,3-diol:NAD+ 1-oxidoreductase | NADH + H+ + Propanal => NAD + Optal | cytosol | 1.1.1.202 | - | -
rxn04794: Acetyl-CoA:formate C-acetyltransferase | CoA + 2-Oxobutyrate => Formate + Propionyl-CoA | cytosol | 2.3.1.54 | - | -